# Biosynthesis of cofactors - Staphylococcus aureus subsp. aureus T0131 (MRSA)
KEGG pathway sut01240
Organism: Staphylococcus aureus subsp. aureus T0131 (MRSA) (Prokaryotes > Bacteria > Bacilli > Staphylococcus)
Genes are placed on KEGG's reference pathway by orthology. The organism may not use every step.
Class: Pathway map

## Riboflavin biosynthesis, plants and bacteria, GTP => riboflavin/FMN/FAD (module M00125, complete in this genome)
Step 1: GTP => 2,5-Diamino-6-(5-phospho-D-ribosylamino)pyrimidin-4(3H)-one. GTP + 4 H2O <=> Formate + 2,5-Diamino-6-(5-phospho-D-ribosylamino)pyrimidin-4(3H)-one + 2 Orthophosphate (R00425, EC 3.5.4.25). Catalysed by 3,4-dihydroxy 2-butanone 4-phosphate synthase / GTP cyclohydrolase II: SAT0131_01883.
Step 2: 2,5-Diamino-6-(5-phospho-D-ribosylamino)pyrimidin-4(3H)-one => 5-Amino-6-(5'-phosphoribosylamino)uracil. 2,5-Diamino-6-(5-phospho-D-ribosylamino)pyrimidin-4(3H)-one + H2O <=> 5-Amino-6-(5'-phosphoribosylamino)uracil + Ammonia (R03459, EC 3.5.4.26). Catalysed by diaminohydroxyphosphoribosylaminopyrimidine deaminase / 5-amino-6-(5-phosphoribosylamino)uracil reductase: SAT0131_01885.
Step 3: 5-Amino-6-(5'-phosphoribosylamino)uracil => 5-Amino-6-(5'-phospho-D-ribitylamino)uracil. 5-Amino-6-(5'-phospho-D-ribitylamino)uracil + NADP+ <=> 5-Amino-6-(5'-phosphoribosylamino)uracil + NADPH + H+ (R03458, EC 1.1.1.193). Catalysed by diaminohydroxyphosphoribosylaminopyrimidine deaminase / 5-amino-6-(5-phosphoribosylamino)uracil reductase: SAT0131_01885.
Step 4: 5-Amino-6-(5'-phospho-D-ribitylamino)uracil => 5-Amino-6-(1-D-ribitylamino)uracil. 5-Amino-6-(5'-phospho-D-ribitylamino)uracil + H2O <=> 5-Amino-6-(1-D-ribitylamino)uracil + Orthophosphate (R07280, EC 3.1.3.104). Catalysed by 5-amino-6-(5-phospho-D-ribitylamino)uracil phosphatase: SAT0131_01004.
Step 5: New starting compound: D-Ribulose 5-phosphate => L-3,4-Dihydroxybutan-2-one 4-phosphate. D-Ribulose 5-phosphate <=> L-3,4-Dihydroxybutan-2-one 4-phosphate + Formate (R07281, EC 4.1.99.12). Catalysed by 3,4-dihydroxy 2-butanone 4-phosphate synthase / GTP cyclohydrolase II: SAT0131_01883.
Step 6: 5-Amino-6-(1-D-ribitylamino)uracil + L-3,4-Dihydroxybutan-2-one 4-phosphate => 6,7-Dimethyl-8-(D-ribityl)lumazine. 5-Amino-6-(1-D-ribitylamino)uracil + L-3,4-Dihydroxybutan-2-one 4-phosphate <=> 6,7-Dimethyl-8-(D-ribityl)lumazine + 2 H2O + Orthophosphate (R04457, EC 2.5.1.78). Catalysed by 6,7-dimethyl-8-ribityllumazine synthase: SAT0131_01882.
Step 7: 6,7-Dimethyl-8-(D-ribityl)lumazine => Riboflavin. 2 6,7-Dimethyl-8-(D-ribityl)lumazine <=> Riboflavin + 5-Amino-6-(1-D-ribitylamino)uracil (R00066, EC 2.5.1.9). Catalysed by riboflavin synthase: SAT0131_01884.
Step 8: Riboflavin => FMN. ATP + Riboflavin <=> ADP + FMN (R00549, EC 2.7.1.26). Catalysed by riboflavin kinase / FMN adenylyltransferase: SAT0131_01326.
Step 9: FMN => FAD. ATP + FMN <=> Diphosphate + FAD (R00161, EC 2.7.7.2). Catalysed by riboflavin kinase / FMN adenylyltransferase: SAT0131_01326.

## Menaquinone biosynthesis, chorismate (+ polyprenyl-PP) => menaquinol (module M00116, complete in this genome)
Step 1: Chorismate <=> Isochorismate (R01717, EC 5.4.4.2). Catalysed by menaquinone-specific isochorismate synthase: SAT0131_01077.
Step 2: Isochorismate => 2-Succinyl-5-enolpyruvyl-6-hydroxy-3-cyclohexene-1-carboxylate. Isochorismate + 2-Oxoglutarate <=> 2-Succinyl-5-enolpyruvyl-6-hydroxy-3-cyclohexene-1-carboxylate + CO2 (R08165, EC 2.2.1.9). Catalysed by 2-succinyl-5-enolpyruvyl-6-hydroxy-3-cyclohexene-1-carboxylate synthase: SAT0131_01078.
Step 3: 2-Succinyl-5-enolpyruvyl-6-hydroxy-3-cyclohexene-1-carboxylate => (1R,6R)-6-Hydroxy-2-succinylcyclohexa-2,4-diene-1-carboxylate. 2-Succinyl-5-enolpyruvyl-6-hydroxy-3-cyclohexene-1-carboxylate <=> (1R,6R)-6-Hydroxy-2-succinylcyclohexa-2,4-diene-1-carboxylate + Pyruvate (R08166, EC 4.2.99.20). Catalysed by 2-succinyl-6-hydroxy-2,4-cyclohexadiene-1-carboxylate synthase: SAT0131_01079.
Step 4: (1R,6R)-6-Hydroxy-2-succinylcyclohexa-2,4-diene-1-carboxylate => 2-Succinylbenzoate. 2-Succinylbenzoate + H2O <=> (1R,6R)-6-Hydroxy-2-succinylcyclohexa-2,4-diene-1-carboxylate (R04031, EC 4.2.1.113). Catalysed by o-succinylbenzoate synthase: SAT0131_01911.
Step 5: 2-Succinylbenzoate => 2-Succinylbenzoyl-CoA. ATP + 2-Succinylbenzoate + CoA <=> AMP + Diphosphate + 2-Succinylbenzoyl-CoA (R04030, EC 6.2.1.26). Catalysed by o-succinylbenzoate---CoA ligase: SAT0131_01912.
Step 6: 2-Succinylbenzoyl-CoA => 1,4-Dihydroxy-2-naphthoyl-CoA. 2-Succinylbenzoyl-CoA <=> 1,4-Dihydroxy-2-naphthoyl-CoA + H2O (R07263, EC 4.1.3.36). Catalysed by naphthoate synthase: SAT0131_01080.
Step 7: 1,4-Dihydroxy-2-naphthoyl-CoA => 1,4-Dihydroxy-2-naphthoate. 1,4-Dihydroxy-2-naphthoyl-CoA + H2O <=> 1,4-Dihydroxy-2-naphthoate + CoA (R07262, EC 3.1.2.28). Catalysed by 1,4-dihydroxy-2-naphthoyl-CoA hydrolase: SAT0131_00976.
Step 8: 1,4-Dihydroxy-2-naphthoate + all-trans-Polyprenyl diphosphate => Demethylmenaquinol. all-trans-Polyprenyl diphosphate + 1,4-Dihydroxy-2-naphthoate <=> Demethylmenaquinol + Diphosphate + CO2 (R10757, EC 2.5.1.74). Catalysed by 1,4-dihydroxy-2-naphthoate polyprenyltransferase: SAT0131_01076.
Step 9: Demethylmenaquinol => Menaquinol. Demethylmenaquinol + S-Adenosyl-L-methionine <=> Menaquinol + S-Adenosyl-L-homocysteine (R09736, EC 2.1.1.163). Catalysed by demethylmenaquinone methyltransferase / 2-methoxy-6-polyprenyl-1,4-benzoquinol methylase: SAT0131_01559.

## Heme biosynthesis, bacteria, glutamyl-tRNA => coproporphyrin III => heme (module M00926, complete in this genome)
Step 1: L-Glutamyl-tRNA(Glu) => (S)-4-Amino-5-oxopentanoate. L-Glutamyl-tRNA(Glu) + NADPH + H+ <=> (S)-4-Amino-5-oxopentanoate + tRNA(Glu) + NADP+ (R04109, EC 1.2.1.70). Catalysed by glutamyl-tRNA reductase: SAT0131_01774.
Step 2: (S)-4-Amino-5-oxopentanoate => 5-Aminolevulinate. 5-Aminolevulinate <=> (S)-4-Amino-5-oxopentanoate (R02272, EC 5.4.3.8). Catalysed by glutamate-1-semialdehyde 2,1-aminomutase: SAT0131_01768, SAT0131_01986.
Step 3: 5-Aminolevulinate => Porphobilinogen. 2 5-Aminolevulinate <=> Porphobilinogen + 2 H2O (R00036, EC 4.2.1.24). Catalysed by porphobilinogen synthase: SAT0131_01769.
Step 4: Porphobilinogen => Hydroxymethylbilane. 4 Porphobilinogen + H2O <=> Hydroxymethylbilane + 4 Ammonia (R00084, EC 2.5.1.61). Catalysed by hydroxymethylbilane synthase: SAT0131_01771.
Step 5: Hydroxymethylbilane => Uroporphyrinogen III. Hydroxymethylbilane <=> Uroporphyrinogen III + H2O (R03165, EC 4.2.1.75). Catalysed by uroporphyrinogen-III synthase: SAT0131_01770.
Step 6: Uroporphyrinogen III => Coproporphyrinogen III. Uroporphyrinogen III <=> Coproporphyrinogen III + 4 CO2 (R03197, EC 4.1.1.37). Catalysed by uroporphyrinogen decarboxylase: SAT0131_01953.
Step 7: Coproporphyrinogen III => Coproporphyrin III. Coproporphyrinogen III + 3 Oxygen <=> Coproporphyrin III + 3 Hydrogen peroxide (R04178, EC 1.3.3.15). Catalysed by protoporphyrinogen/coproporphyrinogen III oxidase: SAT0131_01951.
Step 8: Coproporphyrin III => Fe-coproporphyrin III. Fe-coproporphyrin III + 2 H+ <=> Coproporphyrin III + Fe2+ (R11329, EC 4.99.1.9). Catalysed by protoporphyrin/coproporphyrin ferrochelatase: SAT0131_01952.
Step 9: Fe-coproporphyrin III => Heme. Fe-coproporphyrin III + 2 Hydrogen peroxide <=> Heme + 2 CO2 + 4 H2O (R11522, EC 1.3.98.5). Catalysed by hydrogen peroxide-dependent heme synthase: SAT0131_00649.

## Tetrahydrofolate biosynthesis, GTP => THF (module M00126, complete in this genome)
Step 1: GTP => Formamidopyrimidine nucleoside triphosphate. GTP + H2O <=> Formamidopyrimidine nucleoside triphosphate (R00428, EC 3.5.4.16). Catalysed by GTP cyclohydrolase IB: SAT0131_00627.
Step 2: Formamidopyrimidine nucleoside triphosphate => 2,5-Diaminopyrimidine nucleoside triphosphate. Formamidopyrimidine nucleoside triphosphate + H2O <=> 2,5-Diaminopyrimidine nucleoside triphosphate + Formate (R05046, EC 3.5.4.16). Catalysed by GTP cyclohydrolase IB: SAT0131_00627.
Step 3: 2,5-Diaminopyrimidine nucleoside triphosphate <=> 2,5-Diamino-6-(5'-triphosphoryl-3',4'-trihydroxy-2'-oxopentyl)-amino-4-oxopyrimidine (R05048, EC 3.5.4.16). Catalysed by GTP cyclohydrolase IB: SAT0131_00627.
Step 4: 2,5-Diamino-6-(5'-triphosphoryl-3',4'-trihydroxy-2'-oxopentyl)-amino-4-oxopyrimidine => 7,8-Dihydroneopterin 3'-triphosphate. 7,8-Dihydroneopterin 3'-triphosphate + H2O <=> 2,5-Diamino-6-(5'-triphosphoryl-3',4'-trihydroxy-2'-oxopentyl)-amino-4-oxopyrimidine (R04639, EC 3.5.4.16). Catalysed by GTP cyclohydrolase IB: SAT0131_00627.
Step 5: 7,8-Dihydroneopterin 3'-triphosphate => Dihydroneopterin phosphate. Reaction R04638. No gene is listed for this step.
Step 6: Dihydroneopterin phosphate => 7,8-Dihydroneopterin. Reaction R04621. No gene is listed for this step.
* Alternative to steps 5-6: 7,8-Dihydroneopterin 3'-triphosphate => 7,8-Dihydroneopterin. 7,8-Dihydroneopterin 3'-triphosphate + 3 H2O <=> 7,8-Dihydroneopterin + 3 Orthophosphate (R04620, EC 3.1.3.1). Catalysed by alkaline phosphatase: SAT0131_02890.
Step 7: 7,8-Dihydroneopterin => 6-(Hydroxymethyl)-7,8-dihydropterin. 7,8-Dihydroneopterin <=> Glycolaldehyde + 6-(Hydroxymethyl)-7,8-dihydropterin (R03504, EC 4.1.2.25). Catalysed by 7,8-dihydroneopterin aldolase/epimerase/oxygenase: SAT0131_00562.
Step 8: 6-(Hydroxymethyl)-7,8-dihydropterin => 6-Hydroxymethyl-7,8-dihydropterin diphosphate. ATP + 6-(Hydroxymethyl)-7,8-dihydropterin <=> AMP + 6-Hydroxymethyl-7,8-dihydropterin diphosphate (R03503, EC 2.7.6.3). Catalysed by 2-amino-4-hydroxy-6-hydroxymethyldihydropteridine diphosphokinase: SAT0131_00563.
Step 9: From the product of step 7: 6-(Hydroxymethyl)-7,8-dihydropterin => Dihydropteroate. 6-(Hydroxymethyl)-7,8-dihydropterin + 4-Aminobenzoate <=> Dihydropteroate + H2O (R03066, EC 2.5.1.15). Catalysed by dihydropteroate synthase: SAT0131_00561.
Step 10: From the product of step 8: 6-Hydroxymethyl-7,8-dihydropterin diphosphate => Dihydropteroate. 6-Hydroxymethyl-7,8-dihydropterin diphosphate + 4-Aminobenzoate <=> Diphosphate + Dihydropteroate (R03067, EC 2.5.1.15). Catalysed by dihydropteroate synthase: SAT0131_00561.
Step 11: Dihydropteroate => Dihydrofolate. ATP + Dihydropteroate + L-Glutamate <=> ADP + Orthophosphate + Dihydrofolate (R02237, EC 6.3.2.12, 6.3.2.17). Catalysed by dihydrofolate synthase / folylpolyglutamate synthase: SAT0131_01763.
Step 12: Dihydrofolate <=> Tetrahydrofolate. Tetrahydrofolate + NAD+ <=> Dihydrofolate + NADH + H+ (R00936, EC 1.5.1.3). Catalysed by dihydrofolate reductase: SAT0131_01506. Alternatively: Tetrahydrofolate + NADP+ <=> Dihydrofolate + NADPH + H+ (R00939, EC 1.5.1.3). Catalysed by dihydrofolate reductase: SAT0131_01506.

## Pyrimidine ribonucleotide biosynthesis, UMP => UDP/UTP,CDP/CTP (module M00052, complete in this genome)
Step 1: UMP <=> UDP. ATP + UMP <=> ADP + UDP (R00158, EC 2.7.4.22). Catalysed by uridylate kinase: SAT0131_01311.
Step 2: UDP <=> UTP. ATP + UDP <=> ADP + UTP (R00156, EC 2.7.4.6). Catalysed by nucleoside-diphosphate kinase: SAT0131_01557.
Step 3: UTP => CTP. ATP + UTP + Ammonia <=> ADP + Orthophosphate + CTP (R00571, EC 6.3.4.2). Catalysed by CTP synthase: SAT0131_02291. Alternatively: ATP + UTP + L-Glutamine + H2O <=> ADP + Orthophosphate + CTP + L-Glutamate (R00573, EC 6.3.4.2). Catalysed by CTP synthase: SAT0131_02291.
Step 4: CTP <=> CDP. ATP + CDP <=> ADP + CTP (R00570, EC 2.7.4.6). Catalysed by nucleoside-diphosphate kinase: SAT0131_01557.

## Pantothenate biosynthesis, valine/L-aspartate => pantothenate (module M00119, complete in this genome)
Step 1: L-Valine <=> 3-Methyl-2-oxobutanoic acid. L-Valine + 2-Oxoglutarate <=> 3-Methyl-2-oxobutanoic acid + L-Glutamate (R01214, EC 2.6.1.42). Catalysed by branched-chain amino acid aminotransferase: SAT0131_00607.
Step 2: 3-Methyl-2-oxobutanoic acid => 2-Dehydropantoate. 5,10-Methylenetetrahydrofolate + 3-Methyl-2-oxobutanoic acid + H2O <=> Tetrahydrofolate + 2-Dehydropantoate (R01226, EC 2.1.2.11). Catalysed by 3-methyl-2-oxobutanoate hydroxymethyltransferase: SAT0131_02831.
Step 3: 2-Dehydropantoate => (R)-Pantoate. (R)-Pantoate + NADP+ <=> 2-Dehydropantoate + NADPH + H+ (R02472, EC 1.1.1.169). Catalysed by 2-dehydropantoate 2-reductase: SAT0131_02642, SAT0131_02832.
Step 4: New starting compound: L-Aspartate => beta-Alanine. L-Aspartate <=> beta-Alanine + CO2 (R00489, EC 4.1.1.11). Catalysed by aspartate 1-decarboxylase: SAT0131_02829.
Step 5: (R)-Pantoate + beta-Alanine => Pantothenate. ATP + (R)-Pantoate + beta-Alanine <=> AMP + Diphosphate + Pantothenate (R02473, EC 6.3.2.1). Catalysed by pantoate--beta-alanine ligase: SAT0131_02830.

## Coenzyme A biosynthesis, pantothenate => CoA (module M00120, complete in this genome)
Step 1: Pantothenate => D-4'-Phosphopantothenate. ATP + Pantothenate <=> ADP + D-4'-Phosphopantothenate (R03018, EC 2.7.1.33). Catalysed by type II pantothenate kinase: SAT0131_02294.
Step 2: D-4'-Phosphopantothenate => (R)-4'-Phosphopantothenoyl-L-cysteine. CTP + D-4'-Phosphopantothenate + L-Cysteine <=> CMP + Diphosphate + (R)-4'-Phosphopantothenoyl-L-cysteine (R04231, EC 6.3.2.5). Catalysed by phosphopantothenoylcysteine decarboxylase / phosphopantothenate---cysteine ligase: SAT0131_01260.
Step 3: (R)-4'-Phosphopantothenoyl-L-cysteine => Pantetheine 4'-phosphate. (R)-4'-Phosphopantothenoyl-L-cysteine <=> Pantetheine 4'-phosphate + CO2 (R03269, EC 4.1.1.36). Catalysed by phosphopantothenoylcysteine decarboxylase / phosphopantothenate---cysteine ligase: SAT0131_01260.
Step 4: Pantetheine 4'-phosphate => Dephospho-CoA. ATP + Pantetheine 4'-phosphate <=> Diphosphate + Dephospho-CoA (R03035, EC 2.7.7.3). Catalysed by pantetheine-phosphate adenylyltransferase: SAT0131_01163.
Step 5: Dephospho-CoA => CoA. ATP + Dephospho-CoA <=> ADP + CoA (R00130, EC 2.7.1.24). Catalysed by dephospho-CoA kinase: SAT0131_01790.

## Biotin biosynthesis, pimeloyl-ACP/CoA => biotin (module M00123, complete in this genome)
Step 1: Pimeloyl-[acyl-carrier protein] => 8-Amino-7-oxononanoate. Pimeloyl-[acyl-carrier protein] + L-Alanine <=> 8-Amino-7-oxononanoate + Acyl-carrier protein + CO2 (R10124, EC 2.3.1.47). Catalysed by 8-amino-7-oxononanoate synthase: SAT0131_02619.
Step 2: New starting compound: Pimeloyl-CoA => 8-Amino-7-oxononanoate. Pimeloyl-CoA + L-Alanine <=> 8-Amino-7-oxononanoate + CoA + CO2 (R03210, EC 2.3.1.47). Catalysed by 8-amino-7-oxononanoate synthase: SAT0131_02619.
Step 3: 8-Amino-7-oxononanoate => 7,8-Diaminononanoate. S-Adenosyl-L-methionine + 8-Amino-7-oxononanoate <=> S-Adenosyl-4-methylthio-2-oxobutanoate + 7,8-Diaminononanoate (R03231, EC 2.6.1.62). Catalysed by adenosylmethionine---8-amino-7-oxononanoate aminotransferase: SAT0131_02621.
Step 4: 7,8-Diaminononanoate => Dethiobiotin. ATP + 7,8-Diaminononanoate + CO2 <=> ADP + Orthophosphate + Dethiobiotin (R03182, EC 6.3.3.3). Catalysed by dethiobiotin synthetase: SAT0131_02622.
Step 5: Dethiobiotin => Biotin. Dethiobiotin + Sulfur donor + 2 S-Adenosyl-L-methionine + 2 e- + 2 H+ <=> Biotin + 2 L-Methionine + 2 5'-Deoxyadenosine (R01078, EC 2.8.1.6). Catalysed by biotin synthase: SAT0131_02620.

## Molybdenum cofactor biosynthesis, GTP => molybdenum cofactor (module M00880, complete in this genome)
Step 1: GTP => (8S)-3',8-Cyclo-7,8-dihydroguanosine 5'-triphosphate. GTP + S-Adenosyl-L-methionine + Reduced acceptor <=> (8S)-3',8-Cyclo-7,8-dihydroguanosine 5'-triphosphate + 5'-Deoxyadenosine + L-Methionine + Acceptor (R09394, EC 4.1.99.22). Catalysed by GTP 3',8-cyclase: SAT0131_02445.
Step 2: (8S)-3',8-Cyclo-7,8-dihydroguanosine 5'-triphosphate => Precursor Z. (8S)-3',8-Cyclo-7,8-dihydroguanosine 5'-triphosphate + H2O <=> Precursor Z + Diphosphate (R11372, EC 4.6.1.17). Catalysed by cyclic pyranopterin monophosphate synthase: SAT0131_02452.
Step 3: Precursor Z => Molybdopterin. Precursor Z + 2 Thiocarboxy-[sulfur-carrier protein] <=> Molybdopterin + 2 Sulfur-carrier protein (R09395, EC 2.8.1.12). Catalysed by molybdopterin synthase catalytic subunit: SAT0131_02449.
Step 4: Molybdopterin => Adenylated molybdopterin. ATP + Molybdopterin <=> Diphosphate + Adenylated molybdopterin (R09726, EC 2.7.7.75). Catalysed by molybdopterin adenylyltransferase: SAT0131_02453.
Step 5: Adenylated molybdopterin => Molybdoenzyme molybdenum cofactor. Adenylated molybdopterin + Molybdate <=> Molybdoenzyme molybdenum cofactor + AMP + H2O (R09735, EC 2.10.1.1). Catalysed by molybdopterin molybdotransferase: SAT0131_02451.

## Adenine ribonucleotide biosynthesis, IMP => ADP,ATP (module M00049, complete in this genome)
Step 1: IMP => N6-(1,2-Dicarboxyethyl)-AMP. GTP + IMP + L-Aspartate <=> GDP + Orthophosphate + N6-(1,2-Dicarboxyethyl)-AMP (R01135, EC 6.3.4.4). Catalysed by adenylosuccinate synthase: SAT0131_00019.
Step 2: N6-(1,2-Dicarboxyethyl)-AMP => AMP. N6-(1,2-Dicarboxyethyl)-AMP <=> Fumarate + AMP (R01083, EC 4.3.2.2). Catalysed by adenylosuccinate lyase: SAT0131_02035.
Step 3: AMP => ADP. ATP + AMP <=> 2 ADP (R00127, EC 2.7.4.3). Catalysed by adenylate kinase: SAT0131_02402.
Step 4: ADP => ATP. ATP + NDP <=> ADP + Nucleoside triphosphate (R00331, EC 2.7.4.6). Catalysed by nucleoside-diphosphate kinase: SAT0131_01557.

## C1-unit interconversion, prokaryotes (module M00140, complete in this genome)
Step 1: Tetrahydrofolate => 5,10-Methylenetetrahydrofolate. 5,10-Methylenetetrahydrofolate + Glycine + H2O <=> Tetrahydrofolate + L-Serine (R00945, EC 2.1.2.1). Catalysed by glycine hydroxymethyltransferase: SAT0131_02275.
Step 2: 5,10-Methylenetetrahydrofolate <=> 5,10-Methenyltetrahydrofolate. 5,10-Methylenetetrahydrofolate + NADP+ <=> 5,10-Methenyltetrahydrofolate + NADPH (R01220, EC 1.5.1.5). Catalysed by methylenetetrahydrofolate dehydrogenase (NADP+) / methenyltetrahydrofolate cyclohydrolase: SAT0131_01099.
Step 3: 5,10-Methenyltetrahydrofolate <=> 10-Formyltetrahydrofolate. 5,10-Methenyltetrahydrofolate + H2O <=> 10-Formyltetrahydrofolate + H+ (R01655, EC 3.5.4.9). Catalysed by methylenetetrahydrofolate dehydrogenase (NADP+) / methenyltetrahydrofolate cyclohydrolase: SAT0131_01099.
Step 4: 10-Formyltetrahydrofolate => Tetrahydrofolate. Tetrahydrofolate + Formate + ATP <=> ADP + Orthophosphate + 10-Formyltetrahydrofolate (R00943, EC 6.3.4.3). Catalysed by formate--tetrahydrofolate ligase: SAT0131_01836.

## Lipoic acid biosynthesis, animals and bacteria, octanoyl-ACP => dihydrolipoyl-H => dihydrolipoyl-E2 (module M00883, complete in this genome)
Step 1: Octanoyl-[acp] => [Glycine cleavage system H]-N6-octanoyl-L-lysine. Octanoyl-[acp] + Glycine cleavage system H <=> [Glycine cleavage system H]-N6-octanoyl-L-lysine + Acyl-carrier protein (R12428, EC 2.3.1.181). Catalysed by lipoyl(octanoyl) transferase: SAT0131_01626.
Step 2: [Glycine cleavage system H]-N6-octanoyl-L-lysine => Dihydrolipoylprotein. [Glycine cleavage system H]-N6-octanoyl-L-lysine + [Fe-S] cluster scaffold protein carrying a [4Fe-4S]2+ cluster + 2 S-Adenosyl-L-methionine + 2 Reduced [2Fe-2S] ferredoxin + 8 H+ <=> Dihydrolipoylprotein + [Fe-S] cluster scaffold protein + 2 Hydrogen sulfide + 4 Fe2+ + 2 L-Methionine + 2 5'-Deoxyadenosine + 2 Oxidized [2Fe-2S] ferredoxin (R12424, EC 2.8.1.8). Catalysed by lipoyl synthase: SAT0131_00955.
Step 3: Dihydrolipoylprotein => Enzyme N6-(dihydrolipoyl)lysine. Dihydrolipoylprotein + Lipoyl-carrier protein E2 <=> Glycine cleavage system H + Enzyme N6-(dihydrolipoyl)lysine (R12432, EC 2.3.1.204). Catalysed by lipoyl-[GcvH]:protein N-lipoyltransferase: SAT0131_00651.

## Heme biosynthesis, plants and bacteria, glutamate => heme (module M00121, partly present)
Step 1: L-Glutamate => L-Glutamyl-tRNA(Glu). tRNA(Glu) + L-Glutamate + ATP <=> L-Glutamyl-tRNA(Glu) + Diphosphate + AMP (R05578, EC 6.1.1.24). Catalysed by nondiscriminating glutamyl-tRNA synthetase: SAT0131_00580.
Step 2: L-Glutamyl-tRNA(Glu) => (S)-4-Amino-5-oxopentanoate. Reaction R04109 (SAT0131_01774), as in step 1 of module M00926.
Step 3: (S)-4-Amino-5-oxopentanoate => 5-Aminolevulinate. Reaction R02272 (SAT0131_01768, SAT0131_01986), as in step 2 of module M00926.
Step 4: 5-Aminolevulinate => Porphobilinogen. Reaction R00036 (SAT0131_01769), as in step 3 of module M00926.
Step 5: Porphobilinogen => Hydroxymethylbilane. Reaction R00084 (SAT0131_01771), as in step 4 of module M00926.
Step 6: Hydroxymethylbilane => Uroporphyrinogen III. Reaction R03165 (SAT0131_01770), as in step 5 of module M00926.
Step 7: Uroporphyrinogen III => Coproporphyrinogen III. Reaction R03197 (SAT0131_01953), as in step 6 of module M00926.
Step 8: Coproporphyrinogen III => Protoporphyrinogen IX. Reaction R03220 or R06895. No gene is listed for this step.
Step 9: Protoporphyrinogen IX => Protoporphyrin. Protoporphyrinogen IX + 3 Oxygen <=> Protoporphyrin + 3 Hydrogen peroxide (R03222, EC 1.3.3.4). Catalysed by protoporphyrinogen/coproporphyrinogen III oxidase: SAT0131_01951.
Step 10: Protoporphyrin => Heme. Protoporphyrin + Fe2+ <=> Heme + 2 H+ (R00310, EC 4.98.1.1). Catalysed by protoporphyrin/coproporphyrin ferrochelatase: SAT0131_01952.

## Siroheme biosynthesis, glutamyl-tRNA => siroheme (module M00846, partly present)
Step 1: L-Glutamyl-tRNA(Glu) => (S)-4-Amino-5-oxopentanoate. Reaction R04109 (SAT0131_01774), as in step 1 of module M00926.
Step 2: (S)-4-Amino-5-oxopentanoate => 5-Aminolevulinate. Reaction R02272 (SAT0131_01768, SAT0131_01986), as in step 2 of module M00926.
Step 3: 5-Aminolevulinate => Porphobilinogen. Reaction R00036 (SAT0131_01769), as in step 3 of module M00926.
Step 4: Porphobilinogen => Hydroxymethylbilane. Reaction R00084 (SAT0131_01771), as in step 4 of module M00926.
Step 5: Hydroxymethylbilane => Uroporphyrinogen III. Reaction R03165 (SAT0131_01770), as in step 5 of module M00926.
Step 6: Uroporphyrinogen III => Precorrin 2. 2 S-Adenosyl-L-methionine + Uroporphyrinogen III <=> 2 S-Adenosyl-L-homocysteine + Precorrin 2 (R03194, EC 2.1.1.107). Catalysed by uroporphyrin-III C-methyltransferase: SAT0131_02589.
Step 7: Precorrin 2 => Sirohydrochlorin. Precorrin 2 + NAD+ <=> Sirohydrochlorin + NADH + H+ (R03947, EC 1.3.1.76). Catalysed by precorrin-2 dehydrogenase: SAT0131_02854.
Step 8: Sirohydrochlorin => Siroheme. Reaction R02864. No gene is listed for this step.

## De novo pyrimidine biosynthesis, glutamine (+ PRPP) => UMP (module M00051, partly present)
Step 1: L-Glutamine => Carbamoyl phosphate. 2 ATP + L-Glutamine + HCO3- + H2O <=> 2 ADP + Orthophosphate + L-Glutamate + Carbamoyl phosphate (R00575, EC 6.3.5.5). Catalysed by carbamoyl-phosphate synthase large subunit: SAT0131_01251; carbamoyl-phosphate synthase small subunit: SAT0131_01250.
Step 2: Carbamoyl phosphate => N-Carbamoyl-L-aspartate. Carbamoyl phosphate + L-Aspartate <=> Orthophosphate + N-Carbamoyl-L-aspartate (R01397, EC 2.1.3.2). Catalysed by aspartate carbamoyltransferase catalytic subunit: SAT0131_01247.
Step 3: N-Carbamoyl-L-aspartate => (S)-Dihydroorotate. (S)-Dihydroorotate + H2O <=> N-Carbamoyl-L-aspartate (R01993, EC 3.5.2.3). Catalysed by dihydroorotase: SAT0131_01249.
Step 4: (S)-Dihydroorotate => Orotate. (S)-Dihydroorotate + Fumarate <=> Orotate + Succinate (R01867, EC 1.3.98.1). Catalysed by dihydroorotate dehydrogenase (fumarate): SAT0131_02823.
Step 5: Orotate + 5-Phospho-alpha-D-ribose 1-diphosphate => Orotidine 5'-phosphate. Orotidine 5'-phosphate + Diphosphate <=> Orotate + 5-Phospho-alpha-D-ribose 1-diphosphate (R01870, EC 2.4.2.10). Catalysed by orotate phosphoribosyltransferase: SAT0131_01253.
Step 6: Orotidine 5'-phosphate => UMP. Orotidine 5'-phosphate <=> UMP + CO2 (R00965, EC 4.1.1.23). Catalysed by orotidine-5'-phosphate decarboxylase: SAT0131_01252.

## Pimeloyl-ACP biosynthesis, BioC-BioH pathway, malonyl-ACP => pimeloyl-ACP (module M00572, partly present)
Step 1: Malonyl-[acyl-carrier protein] => Malonyl-[acp] methyl ester. Reaction R09543. No gene is listed for this step.
Step 2: Malonyl-[acp] methyl ester => 3-Ketoglutaryl-[acp] methyl ester. Malonyl-[acp] methyl ester + Malonyl-[acyl-carrier protein] <=> 3-Ketoglutaryl-[acp] methyl ester + CO2 + Acyl-carrier protein (R10115, EC 2.3.1.179). Catalysed by 3-oxoacyl-[acyl-carrier-protein] synthase II: SAT0131_01017.
Step 3: 3-Ketoglutaryl-[acp] methyl ester => 3-Hydroxyglutaryl-[acp] methyl ester. 3-Ketoglutaryl-[acp] methyl ester + NADPH + H+ <=> 3-Hydroxyglutaryl-[acp] methyl ester + NADP+ (R10116, EC 1.1.1.100). Catalysed by 3-oxoacyl-[acyl-carrier protein] reductase: SAT0131_01281, SAT0131_01336.
Step 4: 3-Hydroxyglutaryl-[acp] methyl ester => Enoylglutaryl-[acp] methyl ester. 3-Hydroxyglutaryl-[acp] methyl ester <=> Enoylglutaryl-[acp] methyl ester + H2O (R10117, EC 4.2.1.59). Catalysed by 3-hydroxyacyl-[acyl-carrier-protein] dehydratase: SAT0131_02259.
Step 5: Enoylglutaryl-[acp] methyl ester => Glutaryl-[acp] methyl ester. Reaction R10118. No gene is listed for this step.
Step 6: Glutaryl-[acp] methyl ester => 3-Ketopimeloyl-[acp] methyl ester. Glutaryl-[acp] methyl ester + Malonyl-[acyl-carrier protein] <=> 3-Ketopimeloyl-[acp] methyl ester + CO2 + Acyl-carrier protein (R10119, EC 2.3.1.179). Catalysed by 3-oxoacyl-[acyl-carrier-protein] synthase II: SAT0131_01017.
Step 7: 3-Ketopimeloyl-[acp] methyl ester => 3-Hydroxypimeloyl-[acp] methyl ester. 3-Ketopimeloyl-[acp] methyl ester + NADPH + H+ <=> 3-Hydroxypimeloyl-[acp] methyl ester + NADP+ (R10120, EC 1.1.1.100). Catalysed by 3-oxoacyl-[acyl-carrier protein] reductase: SAT0131_01281, SAT0131_01336.
Step 8: 3-Hydroxypimeloyl-[acp] methyl ester => Enoylpimeloyl-[acp] methyl ester. 3-Hydroxypimeloyl-[acp] methyl ester <=> Enoylpimeloyl-[acp] methyl ester + H2O (R10121, EC 4.2.1.59). Catalysed by 3-hydroxyacyl-[acyl-carrier-protein] dehydratase: SAT0131_02259.
Step 9: Enoylpimeloyl-[acp] methyl ester => Pimeloyl-[acyl-carrier protein] methyl ester. Reaction R10122. No gene is listed for this step.
Step 10: Pimeloyl-[acyl-carrier protein] methyl ester => Pimeloyl-[acyl-carrier protein]. Reaction R09725. No gene is listed for this step.

## Further reactions
* Adenylyl-[sulfur-carrier protein] => Thiocarboxy-[sulfur-carrier protein]. [Enzyme]-S-sulfanylcysteine + Adenylyl-[sulfur-carrier protein] + Reduced acceptor <=> AMP + Thiocarboxy-[sulfur-carrier protein] + [Enzyme]-cysteine + Acceptor (R07461, EC 2.8.1.4). Catalysed by tRNA uracil 4-sulfurtransferase: SAT0131_01818.
* 4-Amino-2-methyl-5-(phosphooxymethyl)pyrimidine => 4-Amino-5-hydroxymethyl-2-methylpyrimidine diphosphate. ATP + 4-Amino-2-methyl-5-(phosphooxymethyl)pyrimidine <=> ADP + 4-Amino-5-hydroxymethyl-2-methylpyrimidine diphosphate (R04509, EC 2.7.4.7). Catalysed by hydroxymethylpyrimidine/phosphomethylpyrimidine kinase: SAT0131_02253.
* 4-Amino-5-hydroxymethyl-2-methylpyrimidine diphosphate + 2-(2-Carboxy-4-methylthiazol-5-yl)ethyl phosphate => Thiamin monophosphate. 4-Amino-5-hydroxymethyl-2-methylpyrimidine diphosphate + 2-(2-Carboxy-4-methylthiazol-5-yl)ethyl phosphate <=> Thiamin monophosphate + Diphosphate + CO2 (R10712, EC 2.5.1.3). Catalysed by thiamine-phosphate pyrophosphorylase: SAT0131_02250.
* 2-Methoxy-6-all-trans-polyprenyl-1,4-benzoquinol => 5-Methoxy-2-methyl-3-(all-trans-polyprenyl)benzene-1,4-diol. S-Adenosyl-L-methionine + 2-Methoxy-6-all-trans-polyprenyl-1,4-benzoquinol <=> S-Adenosyl-L-homocysteine + 5-Methoxy-2-methyl-3-(all-trans-polyprenyl)benzene-1,4-diol (R09737, EC 2.1.1.201). Catalysed by demethylmenaquinone methyltransferase / 2-methoxy-6-polyprenyl-1,4-benzoquinol methylase: SAT0131_01559.
* Nicotinate D-ribonucleotide => Deamino-NAD+. ATP + Nicotinate D-ribonucleotide <=> Diphosphate + Deamino-NAD+ (R03005, EC 2.7.7.18). Catalysed by nicotinate-nucleotide adenylyltransferase: SAT0131_01689.
* Deamino-NAD+ => NAD+. ATP + Deamino-NAD+ + Ammonia <=> AMP + Diphosphate + NAD+ (R00189, EC 6.3.1.5). Catalysed by NAD+ synthase: SAT0131_02040.
* D-Fructose 6-phosphate => D-Mannose 6-phosphate. D-Mannose 6-phosphate <=> D-Fructose 6-phosphate (R00772, EC 5.3.1.8). Catalysed by mannose-6-phosphate isomerase: SAT0131_02308, SAT0131_02908.
* D-Glucose 1-phosphate => UDP-glucose. UTP + D-Glucose 1-phosphate <=> Diphosphate + UDP-glucose (R00289, EC 2.7.7.9). Catalysed by UTP--glucose-1-phosphate uridylyltransferase: SAT0131_02698.
* Thiamin monophosphate => Thiamine. Thiamin monophosphate + H2O <=> Thiamine + Orthophosphate (R02135, EC 3.1.3.1). Catalysed by alkaline phosphatase: SAT0131_02890.
* Thiamine => Thiamin diphosphate. ATP + Thiamine <=> AMP + Thiamin diphosphate (R00619, EC 2.7.6.2). Catalysed by thiamine pyrophosphokinase: SAT0131_01272.
* Pimelate => Pimeloyl-CoA. ATP + Pimelate + CoA <=> AMP + Diphosphate + Pimeloyl-CoA (R03209, EC 6.2.1.14). Catalysed by 6-carboxyhexanoate--CoA ligase: SAT0131_02618.
* 3-Aminopropanal => beta-Alanine. 3-Aminopropanal + NAD+ + H2O <=> beta-Alanine + NADH + H+ (R00904, EC 1.2.1.3). Catalysed by aldehyde dehydrogenase (NAD+): SAT0131_00158, SAT0131_02285.
* 8-Amino-7-(carboxyamino)nonanoate => Dethiobiotin. 8-Amino-7-(carboxyamino)nonanoate + ATP <=> Dethiobiotin + ADP + Orthophosphate (R12934, EC 6.3.3.3). Catalysed by dethiobiotin synthetase: SAT0131_02622.
* [Lipoyl-carrier protein E2]-N6-octanoyl-L-lysine => Enzyme N6-(dihydrolipoyl)lysine. [Lipoyl-carrier protein E2]-N6-octanoyl-L-lysine + [Fe-S] cluster scaffold protein carrying a [4Fe-4S]2+ cluster + 2 S-Adenosyl-L-methionine + 2 Reduced [2Fe-2S] ferredoxin + 8 H+ <=> Enzyme N6-(dihydrolipoyl)lysine + [Fe-S] cluster scaffold protein + 2 Hydrogen sulfide + 4 Fe2+ + 2 L-Methionine + 2 5'-Deoxyadenosine + 2 Oxidized [2Fe-2S] ferredoxin (R12423, EC 2.8.1.8). Catalysed by lipoyl synthase: SAT0131_00955.
* D-Ribose 5-phosphate + D-Glyceraldehyde 3-phosphate + L-Glutamine => Pyridoxal phosphate. D-Ribose 5-phosphate + D-Glyceraldehyde 3-phosphate + L-Glutamine <=> Pyridoxal phosphate + L-Glutamate + 3 H2O + Orthophosphate (R10089, EC 4.3.3.6). Catalysed by pyridoxal 5'-phosphate synthase pdxS subunit: SAT0131_00568; pyridoxal 5'-phosphate synthase pdxT subunit: SAT0131_00569.
* Chorismate => 4-Amino-4-deoxychorismate. Chorismate + L-Glutamine <=> 4-Amino-4-deoxychorismate + L-Glutamate (R01716, EC 2.6.1.85). Catalysed by para-aminobenzoate synthetase component II: SAT0131_00783; para-aminobenzoate synthetase component I: SAT0131_00784.
* 4-Amino-4-deoxychorismate => 4-Aminobenzoate. 4-Amino-4-deoxychorismate <=> 4-Aminobenzoate + Pyruvate (R05553, EC 4.1.3.38). Catalysed by 4-amino-4-deoxychorismate lyase: SAT0131_00785.
* Heme => Heme O. Heme + H2O + trans,trans-Farnesyl diphosphate <=> Heme O + Diphosphate (R07411, EC 2.5.1.141). Catalysed by heme o synthase: SAT0131_01155.
* Heme O => Heme A. Heme O + H2O + 2 Acceptor <=> Heme A + 2 Reduced acceptor (R07412, EC 1.17.99.9). Catalysed by heme a synthase: SAT0131_01154.
* GTP => 7,8-Dihydroneopterin 3'-triphosphate. GTP + H2O <=> 7,8-Dihydroneopterin 3'-triphosphate + Formate (R00424, EC 3.5.4.16). Catalysed by GTP cyclohydrolase IB: SAT0131_00627.
* 7,8-Dihydroneopterin 3'-triphosphate => 6-Pyruvoyltetrahydropterin. 7,8-Dihydroneopterin 3'-triphosphate <=> 6-Pyruvoyltetrahydropterin + Triphosphate (R04286, EC 4.2.3.12). Catalysed by 6-pyruvoyltetrahydropterin/6-carboxytetrahydropterin synthase: SAT0131_00781.
* 4-Methyl-5-(2-phosphooxyethyl)thiazole + 4-Amino-5-hydroxymethyl-2-methylpyrimidine diphosphate => Thiamin monophosphate. 4-Amino-5-hydroxymethyl-2-methylpyrimidine diphosphate + 4-Methyl-5-(2-phosphooxyethyl)thiazole <=> Diphosphate + Thiamin monophosphate (R03223, EC 2.5.1.3). Catalysed by thiamine-phosphate pyrophosphorylase: SAT0131_02250.
* NAD+ => NADP+. ATP + NAD+ <=> ADP + NADP+ (R00104, EC 2.7.1.23). Catalysed by NAD+ kinase: SAT0131_01042.
* Dihydrofolate <=> Folate. Dihydrofolate + NAD+ <=> Folate + NADH + H+ (R02235, EC 1.5.1.3). Catalysed by dihydrofolate reductase: SAT0131_01506.
* Folate => Tetrahydrofolate. Tetrahydrofolate + 2 NAD+ <=> Folate + 2 NADH + 2 H+ (R00937, EC 1.5.1.3). Catalysed by dihydrofolate reductase: SAT0131_01506.
* Tetrahydrofolate <=> THF-L-glutamate. ATP + Tetrahydrofolate + L-Glutamate <=> ADP + Orthophosphate + THF-L-glutamate (R00942, EC 6.3.2.17). Catalysed by dihydrofolate synthase / folylpolyglutamate synthase: SAT0131_01763.
* Folate => Tetrahydrofolate. Tetrahydrofolate + 2 NADP+ <=> Folate + 2 NADPH + 2 H+ (R00940, EC 1.5.1.3). Catalysed by dihydrofolate reductase: SAT0131_01506.
* Dihydrofolate <=> Folate. Dihydrofolate + NADP+ <=> Folate + NADPH + H+ (R02236, EC 1.5.1.3). Catalysed by dihydrofolate reductase: SAT0131_01506.
* Thiamine => 5-(2-Hydroxyethyl)-4-methylthiazole + 4-Amino-5-hydroxymethyl-2-methylpyrimidine. Thiamine + H2O <=> 4-Amino-5-hydroxymethyl-2-methylpyrimidine + 5-(2-Hydroxyethyl)-4-methylthiazole + H+ (R02133, EC 3.5.99.2). Catalysed by thiaminase (transcriptional activator TenA): SAT0131_02254.
* 4-Amino-5-hydroxymethyl-2-methylpyrimidine => 4-Amino-2-methyl-5-(phosphooxymethyl)pyrimidine. ATP + 4-Amino-5-hydroxymethyl-2-methylpyrimidine <=> ADP + 4-Amino-2-methyl-5-(phosphooxymethyl)pyrimidine (R03471, EC 2.7.1.49). Catalysed by hydroxymethylpyrimidine/phosphomethylpyrimidine kinase: SAT0131_02253.
* 5-(2-Hydroxyethyl)-4-methylthiazole => 4-Methyl-5-(2-phosphooxyethyl)thiazole. ATP + 5-(2-Hydroxyethyl)-4-methylthiazole <=> ADP + 4-Methyl-5-(2-phosphooxyethyl)thiazole (R04448, EC 2.7.1.50). Catalysed by hydroxyethylthiazole kinase: SAT0131_02252.
* Enzyme N6-(dihydrolipoyl)lysine <=> Enzyme N6-(lipoyl)lysine. Enzyme N6-(dihydrolipoyl)lysine + NAD+ <=> Enzyme N6-(lipoyl)lysine + NADH + H+ (R07618, EC 1.8.1.4). Catalysed by dihydrolipoyl dehydrogenase: SAT0131_01134, SAT0131_01612.
* Pyridoxal <=> Pyridoxal phosphate. ATP + Pyridoxal <=> ADP + Pyridoxal phosphate (R00174, EC 2.7.1.35). Catalysed by pyridoxine kinase: SAT0131_00640.
* L-Methionine => S-Adenosyl-L-methionine. Orthophosphate + Diphosphate + S-Adenosyl-L-methionine <=> ATP + L-Methionine + H2O (R00177, EC 2.5.1.6). Catalysed by S-adenosylmethionine synthetase: SAT0131_01904.
* Nicotinate => Nicotinate D-ribonucleotide. Nicotinate D-ribonucleotide + Diphosphate + ADP + Orthophosphate <=> Nicotinate + 5-Phospho-alpha-D-ribose 1-diphosphate + ATP + H2O + H+ (R01724, EC 6.3.4.21). Catalysed by nicotinate phosphoribosyltransferase: SAT0131_02041.
* Pyridoxine <=> Pyridoxine phosphate. ATP + Pyridoxine <=> ADP + Pyridoxine phosphate (R01909, EC 2.7.1.35). Catalysed by pyridoxine kinase: SAT0131_00640.
* L-Cysteine => [Enzyme]-S-sulfanylcysteine. [Enzyme]-cysteine + L-Cysteine <=> [Enzyme]-S-sulfanylcysteine + L-Alanine (R07460, EC 2.8.1.7). Catalysed by cysteine desulfurase: SAT0131_01719, SAT0131_01819.
* Octanoic acid => [Lipoyl-carrier protein E2]-N6-octanoyl-L-lysine. ATP + Octanoic acid + Lipoyl-carrier protein E2 <=> [Lipoyl-carrier protein E2]-N6-octanoyl-L-lysine + AMP + Diphosphate (R12429, EC 6.3.1.20). Catalysed by lipoate---protein ligase: SAT0131_00332, SAT0131_01062.
* 7,8-Dihydrobiopterin => Tetrahydrobiopterin. Tetrahydrobiopterin + NADP+ <=> 7,8-Dihydrobiopterin + NADPH + H+ (R11765, EC 1.5.1.3). Catalysed by dihydrofolate reductase: SAT0131_01506.
* THF-polyglutamate <=> THF-polyglutamate. ATP + THF-polyglutamate(n) + L-Glutamate <=> ADP + Orthophosphate + THF-polyglutamate(n+1) (R04241, EC 6.3.2.17). Catalysed by dihydrofolate synthase / folylpolyglutamate synthase: SAT0131_01763.

## Modules complete in this genome
* Riboflavin biosynthesis, plants and bacteria, GTP => riboflavin/FMN/FAD (M00125)
* Tetrahydrofolate biosynthesis, GTP => THF (M00126)
* Adenine ribonucleotide biosynthesis, IMP => ADP,ATP (M00049)
* Pyrimidine ribonucleotide biosynthesis, UMP => UDP/UTP,CDP/CTP (M00052)
* C1-unit interconversion, prokaryotes (M00140)
* Menaquinone biosynthesis, chorismate (+ polyprenyl-PP) => menaquinol (M00116)
* Pantothenate biosynthesis, valine/L-aspartate => pantothenate (M00119)
* Coenzyme A biosynthesis, pantothenate => CoA (M00120)
* Biotin biosynthesis, pimeloyl-ACP/CoA => biotin (M00123)
* Biotin biosynthesis, BioW pathway, pimelate => pimeloyl-CoA => biotin (M00577)
* Lipoic acid biosynthesis, animals and bacteria, octanoyl-ACP => dihydrolipoyl-H => dihydrolipoyl-E2 (M00883)
* Molybdenum cofactor biosynthesis, GTP => molybdenum cofactor (M00880)
* Heme biosynthesis, bacteria, glutamyl-tRNA => coproporphyrin III => heme (M00926)
* Pyridoxal phosphate biosynthesis, R5P + glyceraldehyde-3P + glutamine => pyridoxal-P (M00916)
